tarmod3 (hongzhonglu/AlphaGEM): genome-scale metabolic model of Saccharomyces cerevisiae S288C
File tarmod3.yml in the GitHub repository hongzhonglu/AlphaGEM.

The model has 3514 reactions, 2664 metabolites and 899 genes. Metabolites by compartment: cytosol 833, mitochondrion 327, extracellular space 270, erm 238, mitochondrial membrane 145, lp 144, er 132, ce 120, compartment p 96, vm 86, nucleus 80, gm 79, Golgi apparatus 61, vacuole 53.

Subsystems (reactions, genes):
- Glycerolipid metabolism: 351, 25
- Exchange reaction: 264, 0
- Transport [c, e]: 248, 105
- Glycerophospholipid metabolism: 243, 36
- Inositol phosphate metabolism: 195, 17
- SLIME reaction: 188, 0
- Transport [c, m]: 128, 42
- Sphingoglycolipid metabolism: 90, 5
- Purine metabolism: 84, 43
- Sphingolipid metabolism: 78, 8
- Transport [erm, lp]: 78, 0
- Transport [c, erm]: 71, 15
- Transport [ce, erm]: 60, 3
- Pyrimidine metabolism: 54, 31
- Transport [c, v]: 52, 39
- Transport [c, n]: 48, 0
- Transport [er, g]: 41, 3
- Transport [erm, gm]: 41, 4
- Fatty acid biosynthesis: 40, 11
- tRNA metabolism: 40, 39
- Transport [erm, vm]: 40, 0
- Terpenoid backbone biosynthesis: 35, 13
- Transport [c, ce]: 35, 20
- Transport [c, lp]: 34, 0
- Biosynthesis of unsaturated fatty acids: 34, 9
- Steroid biosynthesis: 32, 21
- Glycolysis / gluconeogenesis: 32, 36
- Glycine, serine and threonine metabolism: 32, 29
- Cysteine and methionine metabolism: 30, 45
- Arginine and proline metabolism: 30, 30
- Transport [erm, mm]: 30, 0
- Transport [c, er]: 29, 18
- Transport [c, p]: 28, 5
- N-glycan biosynthesis: 24, 28
- Glutathione metabolism: 24, 29
- Valine, leucine and isoleucine metabolism: 22, 10
- Alanine, aspartate and glutamate metabolism: 21, 25
- Phenylalanine, tyrosine and tryptophan biosynthesis: 21, 26
- Complex alcohol metabolism: 21, 19
- Pyruvate metabolism: 20, 27
- Fatty acid degradation: 20, 2
- Citrate cycle (TCA cycle): 20, 20
- Nicotinate and nicotinamide metabolism: 19, 14
- Fatty acid ester pathway: 19, 31
- Starch and sucrose metabolism: 17, 15
- Transport [c, g]: 17, 7
- Porphyrin and chlorophyll metabolism: 16, 15
- Pentose phosphate pathway: 16, 17
- Riboflavin metabolism: 15, 13
- Alternate carbon metabolism: 15, 22
- Transport [c, mm]: 15, 5
- Folate biosynthesis: 14, 9
- Sulfur metabolism: 14, 11
- Tryptophan metabolism: 14, 16
- Thiamine metabolism: 14, 12
- Transport [c, vm]: 14, 1
- Histidine metabolism: 13, 10
- Vitamin b6 metabolism: 12, 11
- One carbon pool by folate: 12, 10
- Dipeptidases: 12, 3
- Ubiquinone and other terpenoid-quinone biosynthesis: 11, 11
- Fructose and mannose metabolism: 11, 12
- Pantothenate and coa biosynthesis: 10, 9
- Tyrosine metabolism: 10, 18
- Glyoxylate and dicarboxylate metabolism: 10, 7
- Galactose metabolism: 10, 5
- Lysine metabolism: 9, 22
- Arginine biosynthesis: 9, 12
- Growth: 9, 0
- Glycosylphosphatidylinositol (gpi)-anchor biosynthesis: 8, 9
- Phenylalanine metabolism: 8, 13
- Pentose and glucuronate interconversions: 8, 5
- Amino sugar and nucleotide sugar metabolism: 8, 7
- Transport [erm, n]: 8, 0
- Transport [vm, gm]: 8, 0
- Transport [vm, ce]: 8, 0
- Oxidative phosphorylation: 6, 20
- Arachidonic acid metabolism: 6, 1
- Nitrogen metabolism: 6, 2
- Transport [c, gm]: 6, 0
- Transport [m, mm]: 6, 7
- Methylglyoxal metabolism: 6, 0
- Lipoic acid metabolism: 6, 3
- Butanoate metabolism: 5, 6
- Transport [p, m]: 5, 0
- Biotin metabolism: 4, 14
- Beta-alanine metabolism: 4, 3
- C5-branched dibasic acid metabolism: 4, 9
- Transport [erm, er]: 4, 0
- Propanoate metabolism: 3, 2
- Cellular response to anaerobic conditions: 3, 1
- Transport[c, e]: 3, 6
- Ascospore biosynthesis: 2, 5
- Superoxide metabolism: 2, 2
- Other: 2, 4
- Ascorbate and aldarate metabolism: 2, 1
- Taurine and hypotaurine metabolism: 2, 0
- Transport [e, ce]: 1, 2
- Transport [m, v]: 1, 1
- Threonylcarbamoyladenosine metabolism: 1, 1
- Peptidyl-diphthamide biosynthetic process: 1, 1
- DNA repair: 1, 1
- Insect hormone biosynthesis: 1, 1

Biomass reaction biomass pseudoreaction: 55.3 ATP + 55.3 H2O + lipid + protein + carbohydrate + RNA + DNA + cofactor + ion => 55.3 ADP + biomass + 55.3 H+ + 55.3 phosphate